A KEGG organism pathway
Organism: Bartonella henselae BM1374165 (Prokaryotes > Bacteria > Alphaproteobacteria > Bartonella)
Genes are placed on KEGG's reference pathway by orthology. The organism may not use every step.

Reaction sequence 1
1. Phosphoenolpyruvate + D-Erythrose 4-phosphate => 2-Dehydro-3-deoxy-D-arabino-heptonate 7-phosphate. Phosphoenolpyruvate + D-Erythrose 4-phosphate + H2O <=> 2-Dehydro-3-deoxy-D-arabino-heptonate 7-phosphate + Orthophosphate (R01826, EC 2.5.1.54). Catalysed by 3-deoxy-7-phosphoheptulonate synthase: BM1374165_00632.
2. 2-Dehydro-3-deoxy-D-arabino-heptonate 7-phosphate => 3-Dehydroquinate. 2-Dehydro-3-deoxy-D-arabino-heptonate 7-phosphate <=> 3-Dehydroquinate + Orthophosphate (R03083, EC 4.2.3.4). Catalysed by 3-dehydroquinate synthase: aroB (BM1374165_01692).
3. 3-Dehydroquinate <=> 3-Dehydroshikimate. 3-Dehydroquinate <=> 3-Dehydroshikimate + H2O (R03084, EC 4.2.1.10). Catalysed by 3-dehydroquinate dehydratase II: aroQ (BM1374165_00125).
4. 3-Dehydroshikimate <=> Shikimate. Shikimate + NADP+ <=> 3-Dehydroshikimate + NADPH + H+ (R02413, EC 1.1.1.25). Catalysed by shikimate dehydrogenase: aroE (BM1374165_00003).
5. Shikimate => Shikimate 3-phosphate. ATP + Shikimate <=> ADP + Shikimate 3-phosphate (R02412, EC 2.7.1.71). Catalysed by shikimate kinase: aroK (BM1374165_01691).
6. Shikimate 3-phosphate <=> 5-O-(1-Carboxyvinyl)-3-phosphoshikimate. Phosphoenolpyruvate + Shikimate 3-phosphate <=> Orthophosphate + 5-O-(1-Carboxyvinyl)-3-phosphoshikimate (R03460, EC 2.5.1.19). Catalysed by 3-phosphoshikimate 1-carboxyvinyltransferase: aroA (BM1374165_00097).
7. 5-O-(1-Carboxyvinyl)-3-phosphoshikimate => Chorismate. 5-O-(1-Carboxyvinyl)-3-phosphoshikimate <=> Chorismate + Orthophosphate (R01714, EC 4.2.3.5). Catalysed by chorismate synthase: aroC (BM1374165_00411).

Reaction sequence 2
1. Chorismate <=> Prephenate (R01715, EC 5.4.99.5). Catalysed by chorismate mutase: tyrA (BM1374165_01657).
2. Prephenate => Phenylpyruvate. Prephenate <=> Phenylpyruvate + H2O + CO2 (R01373, EC 4.2.1.51). Catalysed by prephenate dehydratase: pheA (BM1374165_00243).
3. Phenylpyruvate <=> L-Phenylalanine. L-Phenylalanine + 2-Oxoglutarate <=> Phenylpyruvate + L-Glutamate (R00694, EC 2.6.1.1). Catalysed by aspartate aminotransferase: aatA (BM1374165_01205).

Further reactions
  Prephenate <=> 3-(4-Hydroxyphenyl)pyruvate. Prephenate + NAD+ <=> 3-(4-Hydroxyphenyl)pyruvate + CO2 + NADH + H+ (R01728, EC 1.3.1.12). Catalysed by cyclohexadieny/prephenate dehydrogenase: tyrC (BM1374165_01676).
  3-(4-Hydroxyphenyl)pyruvate <=> L-Tyrosine. L-Tyrosine + 2-Oxoglutarate <=> 3-(4-Hydroxyphenyl)pyruvate + L-Glutamate (R00734, EC 2.6.1.1). Catalysed by aspartate aminotransferase: aatA.
  L-Arogenate => L-Tyrosine. L-Arogenate + NAD+ <=> L-Tyrosine + CO2 + NADH + H+ (R00732, EC 1.3.1.43). Catalysed by cyclohexadieny/prephenate dehydrogenase: tyrC.
  L-Arogenate => L-Phenylalanine. L-Arogenate <=> L-Phenylalanine + H2O + CO2 (R00691, EC 4.2.1.51). Catalysed by prephenate dehydratase: pheA.

This pathway is Phenylalanine, tyrosine and tryptophan biosynthesis - Bartonella henselae BM1374165.
KEGG pathway bhs00400
Class: Metabolism > Amino acid metabolism

Modules complete in this genome
  Shikimate pathway, phosphoenolpyruvate + erythrose-4P => chorismate (M00022)
